Male whole body metabolic reconstruction, Harvetta. (Digital-Metabolic-Twin-Centre/gpuGEM): Transport, extracellular (part 17 of 94)
Organism: Homo sapiens
17797 reactions and 281 genes.

- Hydrogen carbonate [cytosol] + S-Glutathionyl-Ethacrynic-Acid [cytosol] + Prostaglandin D1 [extracellular space] → Hydrogen carbonate [extracellular space] + S-Glutathionyl-Ethacrynic-Acid [extracellular space] + Prostaglandin D1 [cytosol]. Resistance-Nodulation-Cell Division (Rnd) Tcdb:2.A.60.1.5, encoded by SLCO1B1. MetaNetX MNXR106174.
- Hydrogen carbonate [cytosol] + Prostaglandin D2 [extracellular space] + S-Glutathionyl-Ethacrynic-Acid [cytosol] → Hydrogen carbonate [extracellular space] + Prostaglandin D2 [cytosol] + S-Glutathionyl-Ethacrynic-Acid [extracellular space]. Resistance-Nodulation-Cell Division (Rnd) Tcdb:2.A.60.1.5, encoded by SLCO1B1. MetaNetX MNXR106177.
- Prostaglandin D2 [extracellular space] ⇌ Prostaglandin D2 [cytosol]. Organic Anion Transporter 5 Utilized Transport, encoded by SLC22A10. MetaNetX MNXR106245.
- Hydrogen carbonate [cytosol] + S-Glutathionyl-Ethacrynic-Acid [cytosol] + Prostaglandin D3 [extracellular space] → Hydrogen carbonate [extracellular space] + S-Glutathionyl-Ethacrynic-Acid [extracellular space] + Prostaglandin D3 [cytosol]. Resistance-Nodulation-Cell Division (Rnd) Tcdb:2.A.60.1.5, encoded by SLCO1B1. MetaNetX MNXR106180.
- Hydrogen carbonate [cytosol] + Prostaglandin E1 [extracellular space] + S-Glutathionyl-Ethacrynic-Acid [cytosol] → Hydrogen carbonate [extracellular space] + Prostaglandin E1 [cytosol] + S-Glutathionyl-Ethacrynic-Acid [extracellular space]. Resistance-Nodulation-Cell Division (Rnd) Tcdb:2.A.60.1.5, encoded by SLCO1B1. MetaNetX MNXR106183.
- Prostaglandin E1 [extracellular space] ⇌ Prostaglandin E1 [cytosol]. Organic Anion Transporter 5 Utilized Transport, encoded by SLC22A10. MetaNetX MNXR106247.
- Hydrogen carbonate [cytosol] + S-Glutathionyl-Ethacrynic-Acid [cytosol] + Prostaglandin E3 [extracellular space] → Hydrogen carbonate [extracellular space] + S-Glutathionyl-Ethacrynic-Acid [extracellular space] + Prostaglandin E3 [cytosol]. Resistance-Nodulation-Cell Division (Rnd) Tcdb:2.A.60.1.5, encoded by SLCO1B1. MetaNetX MNXR106186.
- Hydrogen carbonate [cytosol] + S-Glutathionyl-Ethacrynic-Acid [cytosol] + Prostaglandin F1a [extracellular space] → Hydrogen carbonate [extracellular space] + S-Glutathionyl-Ethacrynic-Acid [extracellular space] + Prostaglandin F1a [cytosol]. Resistance-Nodulation-Cell Division (Rnd) Tcdb:2.A.60.1.5, encoded by SLCO1B1. MetaNetX MNXR106189.
- Hydrogen carbonate [cytosol] + Prostaglandin F2a [extracellular space] + S-Glutathionyl-Ethacrynic-Acid [cytosol] → Hydrogen carbonate [extracellular space] + Prostaglandin F2a [cytosol] + S-Glutathionyl-Ethacrynic-Acid [extracellular space]. Resistance-Nodulation-Cell Division (Rnd) Tcdb:2.A.60.1.5, encoded by SLCO1B1. MetaNetX MNXR106192.
- Prostaglandin F2a [extracellular space] ⇌ Prostaglandin F2a [cytosol]. Prostaglandin Uniport, encoded by SLC22A2 or SLC22A2 or SLC22A1. MetaNetX MNXR103204.
- Prostaglandin F2a [bpL] ⇌ Prostaglandin F2a [cytosol]. Prostaglandin Uniport (Liver), encoded by SLC22A2 or SLC22A2 or SLC22A1.
- Hydrogen carbonate [cytosol] + S-Glutathionyl-Ethacrynic-Acid [cytosol] + Prostaglandin F2b [extracellular space] → Hydrogen carbonate [extracellular space] + S-Glutathionyl-Ethacrynic-Acid [extracellular space] + Prostaglandin F2b [cytosol]. Resistance-Nodulation-Cell Division (Rnd) Tcdb:2.A.60.1.5, encoded by SLCO1B1. MetaNetX MNXR106195.
- Hydrogen carbonate [cytosol] + S-Glutathionyl-Ethacrynic-Acid [cytosol] + Prostaglandin G2 [extracellular space] → Hydrogen carbonate [extracellular space] + S-Glutathionyl-Ethacrynic-Acid [extracellular space] + Prostaglandin G2 [cytosol]. Resistance-Nodulation-Cell Division (Rnd) Tcdb:2.A.60.1.5, encoded by SLCO1B1. MetaNetX MNXR106198.
- Hydrogen carbonate [cytosol] + Prostaglandin H2 [extracellular space] + S-Glutathionyl-Ethacrynic-Acid [cytosol] → Hydrogen carbonate [extracellular space] + Prostaglandin H2 [cytosol] + S-Glutathionyl-Ethacrynic-Acid [extracellular space]. Resistance-Nodulation-Cell Division (Rnd) Tcdb:2.A.60.1.5, encoded by SLCO1B1. MetaNetX MNXR106201.
- Prostaglandin H2 [extracellular space] ⇌ Prostaglandin H2 [cytosol]. Organic Anion Transporter 5 Utilized Transport, encoded by SLC22A10. MetaNetX MNXR106252.
- Prostaglandin H2 [bpL] ⇌ Prostaglandin H2 [cytosol]. Organic Anion Transporter 5 Utilized Transport (Liver), encoded by SLC22A10.
- Hydrogen carbonate [cytosol] + Prostaglandin I2 [extracellular space] + S-Glutathionyl-Ethacrynic-Acid [cytosol] → Hydrogen carbonate [extracellular space] + Prostaglandin I2 [cytosol] + S-Glutathionyl-Ethacrynic-Acid [extracellular space]. Resistance-Nodulation-Cell Division (Rnd) Tcdb:2.A.60.1.5, encoded by SLCO1B1. MetaNetX MNXR106204.
- Prostaglandin I2 [extracellular space] ⇌ Prostaglandin I2 [cytosol]. Organic Anion Transporter 5 Utilized Transport, encoded by SLC22A10. MetaNetX MNXR103207.
- Prostaglandin I2 ⇌ 15-Keto-Prostaglandin F2A in the cytosol. Formation of Prostaglandin I2, no gene assigned.
- Hydrogen carbonate [cytosol] + S-Glutathionyl-Ethacrynic-Acid [cytosol] + Taurolithocholic acid 3-sulfate [bpL] → Taurolithocholic acid 3-sulfate [cytosol] + Hydrogen carbonate [bpL] + S-Glutathionyl-Ethacrynic-Acid [bpL]. Resistance-Nodulation-Cell Division (Rnd) Tcdb:2.A.60.1.14 (Liver), encoded by SLCO1A2.
- Norepinephrine [cytosol] + Hydrogen carbonate [bpL] + S-Glutathionyl-Ethacrynic-Acid [bpL] → Hydrogen carbonate [cytosol] + S-Glutathionyl-Ethacrynic-Acid [cytosol] + Norepinephrine [bpL]. Resistance-Nodulation-Cell Division (Rnd) Tcdb:2.A.60.1.14 (Liver), encoded by SLCO1A2.
- Hydrogen carbonate [cytosol] + S-Glutathionyl-Ethacrynic-Acid [cytosol] + Prostaglandin A1 [bpL] → Prostaglandin A1 [cytosol] + Hydrogen carbonate [bpL] + S-Glutathionyl-Ethacrynic-Acid [bpL]. Resistance-Nodulation-Cell Division (Rnd) Tcdb:2.A.60.1.5 (Liver), encoded by SLCO1B1.
- Acetylcholine [cytosol] + Hydrogen carbonate [bpL] + S-Glutathionyl-Ethacrynic-Acid [bpL] → Hydrogen carbonate [cytosol] + S-Glutathionyl-Ethacrynic-Acid [cytosol] + Acetylcholine [bpL]. Resistance-Nodulation-Cell Division (Rnd) Tcdb:2.A.60.1.14 (Liver), encoded by SLCO1A2.
- Hydrogen carbonate [cytosol] + S-Glutathionyl-Ethacrynic-Acid [cytosol] + Prostaglandin E1 [bpL] → Prostaglandin E1 [cytosol] + Hydrogen carbonate [bpL] + S-Glutathionyl-Ethacrynic-Acid [bpL]. Resistance-Nodulation-Cell Division (Rnd) Tcdb:2.A.60.1.5 (Liver), encoded by SLCO1B1.
- Dopamine [cytosol] + Hydrogen carbonate [bpL] + S-Glutathionyl-Ethacrynic-Acid [bpL] → Hydrogen carbonate [cytosol] + S-Glutathionyl-Ethacrynic-Acid [cytosol] + Dopamine [bpL]. Resistance-Nodulation-Cell Division (Rnd) Tcdb:2.A.60.1.14 (Liver), encoded by SLCO1A2.
- Hydrogen carbonate [cytosol] + S-Glutathionyl-Ethacrynic-Acid [cytosol] + Lithocholic acid [bpL] → Lithocholic acid [cytosol] + Hydrogen carbonate [bpL] + S-Glutathionyl-Ethacrynic-Acid [bpL]. Resistance-Nodulation-Cell Division (Rnd) Tcdb:2.A.60.1.14 (Liver), encoded by SLCO1A2.
- Deoxycholic acid [cytosol] + Hydrogen carbonate [bpL] ⇌ Hydrogen carbonate [cytosol] + Deoxycholic acid [bpL]. Transport of Deoxycholate, Antiport with Bicarbonate, no gene assigned.
- Hydrogen carbonate [cytosol] + Bilirubin diglucuronide [extracellular space] + Glutathionyl-Leuc4 [cytosol] → Hydrogen carbonate [extracellular space] + Bilirubin diglucuronide [cytosol] + Glutathionyl-Leuc4 [extracellular space]. Resistance-Nodulation-Cell Division (Rnd) Tcdb:2.A.60.1.5, encoded by SLCO1B1. MetaNetX MNXR106127.
- Hydrogen carbonate [cytosol] + Bilirubin diglucuronide [extracellular space] + "1-(S-Glutathionyl)-2,4-Dinitrobenzene" [cytosol] → Hydrogen carbonate [extracellular space] + Bilirubin diglucuronide [cytosol] + "1-(S-Glutathionyl)-2,4-Dinitrobenzene" [extracellular space]. Resistance-Nodulation-Cell Division (Rnd) Tcdb:2.A.60.1.5, encoded by SLCO1B1. MetaNetX MNXR106128.
- Hydrogen carbonate [cytosol] + Leukotriene D4 [extracellular space] + Glutathionyl-Leuc4 [cytosol] → Hydrogen carbonate [extracellular space] + Leukotriene D4 [cytosol] + Glutathionyl-Leuc4 [extracellular space]. Resistance-Nodulation-Cell Division (Rnd) Tcdb:2.A.60.1.5, encoded by SLCO1B1. MetaNetX MNXR106130.
- Hydrogen carbonate [cytosol] + Leukotriene D4 [extracellular space] + "1-(S-Glutathionyl)-2,4-Dinitrobenzene" [cytosol] → Hydrogen carbonate [extracellular space] + Leukotriene D4 [cytosol] + "1-(S-Glutathionyl)-2,4-Dinitrobenzene" [extracellular space]. Resistance-Nodulation-Cell Division (Rnd) Tcdb:2.A.60.1.5, encoded by SLCO1B1. MetaNetX MNXR106131.
- Hydrogen carbonate [cytosol] + Glutathionyl-Leuc4 [cytosol] + Thromboxane B2 [extracellular space] → Hydrogen carbonate [extracellular space] + Glutathionyl-Leuc4 [extracellular space] + Thromboxane B2 [cytosol]. Resistance-Nodulation-Cell Division (Rnd) Tcdb:2.A.60.1.5, encoded by SLCO1B1. MetaNetX MNXR106136.
- Hydrogen carbonate [cytosol] + "1-(S-Glutathionyl)-2,4-Dinitrobenzene" [cytosol] + Thromboxane B2 [extracellular space] → Hydrogen carbonate [extracellular space] + "1-(S-Glutathionyl)-2,4-Dinitrobenzene" [extracellular space] + Thromboxane B2 [cytosol]. Resistance-Nodulation-Cell Division (Rnd) Tcdb:2.A.60.1.5, encoded by SLCO1B1. MetaNetX MNXR106137.
- Hydrogen carbonate [cytosol] + Leukotriene A4 [extracellular space] + Glutathionyl-Leuc4 [cytosol] → Hydrogen carbonate [extracellular space] + Leukotriene A4 [cytosol] + Glutathionyl-Leuc4 [extracellular space]. Resistance-Nodulation-Cell Division (Rnd) Tcdb:2.A.60.1.5, encoded by SLCO1B1. MetaNetX MNXR106139.
- Hydrogen carbonate [cytosol] + Leukotriene A4 [extracellular space] + "1-(S-Glutathionyl)-2,4-Dinitrobenzene" [cytosol] → Hydrogen carbonate [extracellular space] + Leukotriene A4 [cytosol] + "1-(S-Glutathionyl)-2,4-Dinitrobenzene" [extracellular space]. Resistance-Nodulation-Cell Division (Rnd) Tcdb:2.A.60.1.5, encoded by SLCO1B1. MetaNetX MNXR106140.
- Hydrogen carbonate [cytosol] + Leukotriene B4 [extracellular space] + Glutathionyl-Leuc4 [cytosol] → Hydrogen carbonate [extracellular space] + Leukotriene B4 [cytosol] + Glutathionyl-Leuc4 [extracellular space]. Resistance-Nodulation-Cell Division (Rnd) Tcdb:2.A.60.1.5, encoded by SLCO1B1. MetaNetX MNXR106142.
- Hydrogen carbonate [cytosol] + Leukotriene B4 [extracellular space] + "1-(S-Glutathionyl)-2,4-Dinitrobenzene" [cytosol] → Hydrogen carbonate [extracellular space] + Leukotriene B4 [cytosol] + "1-(S-Glutathionyl)-2,4-Dinitrobenzene" [extracellular space]. Resistance-Nodulation-Cell Division (Rnd) Tcdb:2.A.60.1.5, encoded by SLCO1B1. MetaNetX MNXR106143.
- Hydrogen carbonate [cytosol] + Leukotriene E4 [extracellular space] + Glutathionyl-Leuc4 [cytosol] → Hydrogen carbonate [extracellular space] + Leukotriene E4 [cytosol] + Glutathionyl-Leuc4 [extracellular space]. Resistance-Nodulation-Cell Division (Rnd) Tcdb:2.A.60.1.5, encoded by SLCO1B1. MetaNetX MNXR106145.
- Hydrogen carbonate [cytosol] + Leukotriene E4 [extracellular space] + "1-(S-Glutathionyl)-2,4-Dinitrobenzene" [cytosol] → Hydrogen carbonate [extracellular space] + Leukotriene E4 [cytosol] + "1-(S-Glutathionyl)-2,4-Dinitrobenzene" [extracellular space]. Resistance-Nodulation-Cell Division (Rnd) Tcdb:2.A.60.1.5, encoded by SLCO1B1. MetaNetX MNXR106146.
- Hydrogen carbonate [cytosol] + Leukotriene F4 [extracellular space] + Glutathionyl-Leuc4 [cytosol] → Hydrogen carbonate [extracellular space] + Leukotriene F4 [cytosol] + Glutathionyl-Leuc4 [extracellular space]. Resistance-Nodulation-Cell Division (Rnd) Tcdb:2.A.60.1.5, encoded by SLCO1B1. MetaNetX MNXR106148.
- Hydrogen carbonate [cytosol] + Leukotriene F4 [extracellular space] + "1-(S-Glutathionyl)-2,4-Dinitrobenzene" [cytosol] → Hydrogen carbonate [extracellular space] + Leukotriene F4 [cytosol] + "1-(S-Glutathionyl)-2,4-Dinitrobenzene" [extracellular space]. Resistance-Nodulation-Cell Division (Rnd) Tcdb:2.A.60.1.5, encoded by SLCO1B1. MetaNetX MNXR106149.
- Hydrogen carbonate [cytosol] + Mono(Glucosyluronic Acid)Bilirubin [extracellular space] + Glutathionyl-Leuc4 [cytosol] → Hydrogen carbonate [extracellular space] + Mono(Glucosyluronic Acid)Bilirubin [cytosol] + Glutathionyl-Leuc4 [extracellular space]. Resistance-Nodulation-Cell Division (Rnd) Tcdb:2.A.60.1.5, encoded by SLCO1B1. MetaNetX MNXR106151.
- Hydrogen carbonate [cytosol] + Mono(Glucosyluronic Acid)Bilirubin [extracellular space] + "1-(S-Glutathionyl)-2,4-Dinitrobenzene" [cytosol] → Hydrogen carbonate [extracellular space] + Mono(Glucosyluronic Acid)Bilirubin [cytosol] + "1-(S-Glutathionyl)-2,4-Dinitrobenzene" [extracellular space]. Resistance-Nodulation-Cell Division (Rnd) Tcdb:2.A.60.1.5, encoded by SLCO1B1. MetaNetX MNXR106152.
- Hydrogen carbonate [cytosol] + Glutathionyl-Leuc4 [cytosol] + Prostaglandin A1 [extracellular space] → Hydrogen carbonate [extracellular space] + Glutathionyl-Leuc4 [extracellular space] + Prostaglandin A1 [cytosol]. Resistance-Nodulation-Cell Division (Rnd) Tcdb:2.A.60.1.5, encoded by SLCO1B1. MetaNetX MNXR106154.
- Hydrogen carbonate [cytosol] + "1-(S-Glutathionyl)-2,4-Dinitrobenzene" [cytosol] + Prostaglandin A1 [extracellular space] → Hydrogen carbonate [extracellular space] + "1-(S-Glutathionyl)-2,4-Dinitrobenzene" [extracellular space] + Prostaglandin A1 [cytosol]. Resistance-Nodulation-Cell Division (Rnd) Tcdb:2.A.60.1.5, encoded by SLCO1B1. MetaNetX MNXR106155.
- Hydrogen carbonate [cytosol] + Glutathionyl-Leuc4 [cytosol] + Prostaglandin A2 [extracellular space] → Hydrogen carbonate [extracellular space] + Glutathionyl-Leuc4 [extracellular space] + Prostaglandin A2 [cytosol]. Resistance-Nodulation-Cell Division (Rnd) Tcdb:2.A.60.1.5, encoded by SLCO1B1. MetaNetX MNXR106157.
- Hydrogen carbonate [cytosol] + "1-(S-Glutathionyl)-2,4-Dinitrobenzene" [cytosol] + Prostaglandin A2 [extracellular space] → Hydrogen carbonate [extracellular space] + "1-(S-Glutathionyl)-2,4-Dinitrobenzene" [extracellular space] + Prostaglandin A2 [cytosol]. Resistance-Nodulation-Cell Division (Rnd) Tcdb:2.A.60.1.5, encoded by SLCO1B1. MetaNetX MNXR106158.
- Hydrogen carbonate [cytosol] + Glutathionyl-Leuc4 [cytosol] + Prostaglandin B1 [extracellular space] → Hydrogen carbonate [extracellular space] + Glutathionyl-Leuc4 [extracellular space] + Prostaglandin B1 [cytosol]. Resistance-Nodulation-Cell Division (Rnd) Tcdb:2.A.60.1.5, encoded by SLCO1B1. MetaNetX MNXR106160.
- Hydrogen carbonate [cytosol] + "1-(S-Glutathionyl)-2,4-Dinitrobenzene" [cytosol] + Prostaglandin B1 [extracellular space] → Hydrogen carbonate [extracellular space] + "1-(S-Glutathionyl)-2,4-Dinitrobenzene" [extracellular space] + Prostaglandin B1 [cytosol]. Resistance-Nodulation-Cell Division (Rnd) Tcdb:2.A.60.1.5, encoded by SLCO1B1. MetaNetX MNXR106161.
- Hydrogen carbonate [cytosol] + Glutathionyl-Leuc4 [cytosol] + Prostaglandin B2 [extracellular space] → Hydrogen carbonate [extracellular space] + Glutathionyl-Leuc4 [extracellular space] + Prostaglandin B2 [cytosol]. Resistance-Nodulation-Cell Division (Rnd) Tcdb:2.A.60.1.5, encoded by SLCO1B1. MetaNetX MNXR106163.
- Hydrogen carbonate [cytosol] + "1-(S-Glutathionyl)-2,4-Dinitrobenzene" [cytosol] + Prostaglandin B2 [extracellular space] → Hydrogen carbonate [extracellular space] + "1-(S-Glutathionyl)-2,4-Dinitrobenzene" [extracellular space] + Prostaglandin B2 [cytosol]. Resistance-Nodulation-Cell Division (Rnd) Tcdb:2.A.60.1.5, encoded by SLCO1B1. MetaNetX MNXR106164.
- Hydrogen carbonate [cytosol] + Glutathionyl-Leuc4 [cytosol] + Prostaglandin C1 [extracellular space] → Hydrogen carbonate [extracellular space] + Glutathionyl-Leuc4 [extracellular space] + Prostaglandin C1 [cytosol]. Resistance-Nodulation-Cell Division (Rnd) Tcdb:2.A.60.1.5, encoded by SLCO1B1. MetaNetX MNXR106166.
- Hydrogen carbonate [cytosol] + "1-(S-Glutathionyl)-2,4-Dinitrobenzene" [cytosol] + Prostaglandin C1 [extracellular space] → Hydrogen carbonate [extracellular space] + "1-(S-Glutathionyl)-2,4-Dinitrobenzene" [extracellular space] + Prostaglandin C1 [cytosol]. Resistance-Nodulation-Cell Division (Rnd) Tcdb:2.A.60.1.5, encoded by SLCO1B1. MetaNetX MNXR106167.
- Hydrogen carbonate [cytosol] + Glutathionyl-Leuc4 [cytosol] + Prostaglandin-c2 [extracellular space] → Hydrogen carbonate [extracellular space] + Glutathionyl-Leuc4 [extracellular space] + Prostaglandin-c2 [cytosol]. Resistance-Nodulation-Cell Division (Rnd) Tcdb:2.A.60.1.5, encoded by SLCO1B1. MetaNetX MNXR106169.
- Hydrogen carbonate [cytosol] + "1-(S-Glutathionyl)-2,4-Dinitrobenzene" [cytosol] + Prostaglandin-c2 [extracellular space] → Hydrogen carbonate [extracellular space] + "1-(S-Glutathionyl)-2,4-Dinitrobenzene" [extracellular space] + Prostaglandin-c2 [cytosol]. Resistance-Nodulation-Cell Division (Rnd) Tcdb:2.A.60.1.5, encoded by SLCO1B1. MetaNetX MNXR106170.
- Hydrogen carbonate [cytosol] + Glutathionyl-Leuc4 [cytosol] + Prostaglandin D1 [extracellular space] → Hydrogen carbonate [extracellular space] + Glutathionyl-Leuc4 [extracellular space] + Prostaglandin D1 [cytosol]. Resistance-Nodulation-Cell Division (Rnd) Tcdb:2.A.60.1.5, encoded by SLCO1B1. MetaNetX MNXR106172.
- Hydrogen carbonate [cytosol] + "1-(S-Glutathionyl)-2,4-Dinitrobenzene" [cytosol] + Prostaglandin D1 [extracellular space] → Hydrogen carbonate [extracellular space] + "1-(S-Glutathionyl)-2,4-Dinitrobenzene" [extracellular space] + Prostaglandin D1 [cytosol]. Resistance-Nodulation-Cell Division (Rnd) Tcdb:2.A.60.1.5, encoded by SLCO1B1. MetaNetX MNXR106173.
- Hydrogen carbonate [cytosol] + Prostaglandin D2 [extracellular space] + Glutathionyl-Leuc4 [cytosol] → Hydrogen carbonate [extracellular space] + Prostaglandin D2 [cytosol] + Glutathionyl-Leuc4 [extracellular space]. Resistance-Nodulation-Cell Division (Rnd) Tcdb:2.A.60.1.5, encoded by SLCO1B1. MetaNetX MNXR106175.
- Hydrogen carbonate [cytosol] + Prostaglandin D2 [extracellular space] + "1-(S-Glutathionyl)-2,4-Dinitrobenzene" [cytosol] → Hydrogen carbonate [extracellular space] + Prostaglandin D2 [cytosol] + "1-(S-Glutathionyl)-2,4-Dinitrobenzene" [extracellular space]. Resistance-Nodulation-Cell Division (Rnd) Tcdb:2.A.60.1.5, encoded by SLCO1B1. MetaNetX MNXR106176.
- Hydrogen carbonate [cytosol] + Glutathionyl-Leuc4 [cytosol] + Prostaglandin D3 [extracellular space] → Hydrogen carbonate [extracellular space] + Glutathionyl-Leuc4 [extracellular space] + Prostaglandin D3 [cytosol]. Resistance-Nodulation-Cell Division (Rnd) Tcdb:2.A.60.1.5, encoded by SLCO1B1. MetaNetX MNXR106178.
- Hydrogen carbonate [cytosol] + "1-(S-Glutathionyl)-2,4-Dinitrobenzene" [cytosol] + Prostaglandin D3 [extracellular space] → Hydrogen carbonate [extracellular space] + "1-(S-Glutathionyl)-2,4-Dinitrobenzene" [extracellular space] + Prostaglandin D3 [cytosol]. Resistance-Nodulation-Cell Division (Rnd) Tcdb:2.A.60.1.5, encoded by SLCO1B1. MetaNetX MNXR106179.
- Hydrogen carbonate [cytosol] + Prostaglandin E1 [extracellular space] + Glutathionyl-Leuc4 [cytosol] → Hydrogen carbonate [extracellular space] + Prostaglandin E1 [cytosol] + Glutathionyl-Leuc4 [extracellular space]. Resistance-Nodulation-Cell Division (Rnd) Tcdb:2.A.60.1.5, encoded by SLCO1B1. MetaNetX MNXR106181.
- Hydrogen carbonate [cytosol] + Prostaglandin E1 [extracellular space] + "1-(S-Glutathionyl)-2,4-Dinitrobenzene" [cytosol] → Hydrogen carbonate [extracellular space] + Prostaglandin E1 [cytosol] + "1-(S-Glutathionyl)-2,4-Dinitrobenzene" [extracellular space]. Resistance-Nodulation-Cell Division (Rnd) Tcdb:2.A.60.1.5, encoded by SLCO1B1. MetaNetX MNXR106182.
- Hydrogen carbonate [cytosol] + Glutathionyl-Leuc4 [cytosol] + Prostaglandin E3 [extracellular space] → Hydrogen carbonate [extracellular space] + Glutathionyl-Leuc4 [extracellular space] + Prostaglandin E3 [cytosol]. Resistance-Nodulation-Cell Division (Rnd) Tcdb:2.A.60.1.5, encoded by SLCO1B1. MetaNetX MNXR106184.
- Hydrogen carbonate [cytosol] + "1-(S-Glutathionyl)-2,4-Dinitrobenzene" [cytosol] + Prostaglandin E3 [extracellular space] → Hydrogen carbonate [extracellular space] + "1-(S-Glutathionyl)-2,4-Dinitrobenzene" [extracellular space] + Prostaglandin E3 [cytosol]. Resistance-Nodulation-Cell Division (Rnd) Tcdb:2.A.60.1.5, encoded by SLCO1B1. MetaNetX MNXR106185.
- Hydrogen carbonate [cytosol] + Glutathionyl-Leuc4 [cytosol] + Prostaglandin F1a [extracellular space] → Hydrogen carbonate [extracellular space] + Glutathionyl-Leuc4 [extracellular space] + Prostaglandin F1a [cytosol]. Resistance-Nodulation-Cell Division (Rnd) Tcdb:2.A.60.1.5, encoded by SLCO1B1. MetaNetX MNXR106187.
- Hydrogen carbonate [cytosol] + "1-(S-Glutathionyl)-2,4-Dinitrobenzene" [cytosol] + Prostaglandin F1a [extracellular space] → Hydrogen carbonate [extracellular space] + "1-(S-Glutathionyl)-2,4-Dinitrobenzene" [extracellular space] + Prostaglandin F1a [cytosol]. Resistance-Nodulation-Cell Division (Rnd) Tcdb:2.A.60.1.5, encoded by SLCO1B1. MetaNetX MNXR106188.
- Hydrogen carbonate [cytosol] + Prostaglandin F2a [extracellular space] + Glutathionyl-Leuc4 [cytosol] → Hydrogen carbonate [extracellular space] + Prostaglandin F2a [cytosol] + Glutathionyl-Leuc4 [extracellular space]. Resistance-Nodulation-Cell Division (Rnd) Tcdb:2.A.60.1.5, encoded by SLCO1B1. MetaNetX MNXR106190.
- Hydrogen carbonate [cytosol] + Prostaglandin F2a [extracellular space] + "1-(S-Glutathionyl)-2,4-Dinitrobenzene" [cytosol] → Hydrogen carbonate [extracellular space] + Prostaglandin F2a [cytosol] + "1-(S-Glutathionyl)-2,4-Dinitrobenzene" [extracellular space]. Resistance-Nodulation-Cell Division (Rnd) Tcdb:2.A.60.1.5, encoded by SLCO1B1. MetaNetX MNXR106191.
- Hydrogen carbonate [cytosol] + Glutathionyl-Leuc4 [cytosol] + Prostaglandin F2b [extracellular space] → Hydrogen carbonate [extracellular space] + Glutathionyl-Leuc4 [extracellular space] + Prostaglandin F2b [cytosol]. Resistance-Nodulation-Cell Division (Rnd) Tcdb:2.A.60.1.5, encoded by SLCO1B1. MetaNetX MNXR106193.
- Hydrogen carbonate [cytosol] + "1-(S-Glutathionyl)-2,4-Dinitrobenzene" [cytosol] + Prostaglandin F2b [extracellular space] → Hydrogen carbonate [extracellular space] + "1-(S-Glutathionyl)-2,4-Dinitrobenzene" [extracellular space] + Prostaglandin F2b [cytosol]. Resistance-Nodulation-Cell Division (Rnd) Tcdb:2.A.60.1.5, encoded by SLCO1B1. MetaNetX MNXR106194.
- Hydrogen carbonate [cytosol] + Glutathionyl-Leuc4 [cytosol] + Prostaglandin G2 [extracellular space] → Hydrogen carbonate [extracellular space] + Glutathionyl-Leuc4 [extracellular space] + Prostaglandin G2 [cytosol]. Resistance-Nodulation-Cell Division (Rnd) Tcdb:2.A.60.1.5, encoded by SLCO1B1. MetaNetX MNXR106196.
- Hydrogen carbonate [cytosol] + "1-(S-Glutathionyl)-2,4-Dinitrobenzene" [cytosol] + Prostaglandin G2 [extracellular space] → Hydrogen carbonate [extracellular space] + "1-(S-Glutathionyl)-2,4-Dinitrobenzene" [extracellular space] + Prostaglandin G2 [cytosol]. Resistance-Nodulation-Cell Division (Rnd) Tcdb:2.A.60.1.5, encoded by SLCO1B1. MetaNetX MNXR106197.
- Hydrogen carbonate [cytosol] + Prostaglandin H2 [extracellular space] + Glutathionyl-Leuc4 [cytosol] → Hydrogen carbonate [extracellular space] + Prostaglandin H2 [cytosol] + Glutathionyl-Leuc4 [extracellular space]. Resistance-Nodulation-Cell Division (Rnd) Tcdb:2.A.60.1.5, encoded by SLCO1B1. MetaNetX MNXR106199.
- Hydrogen carbonate [cytosol] + Prostaglandin H2 [extracellular space] + "1-(S-Glutathionyl)-2,4-Dinitrobenzene" [cytosol] → Hydrogen carbonate [extracellular space] + Prostaglandin H2 [cytosol] + "1-(S-Glutathionyl)-2,4-Dinitrobenzene" [extracellular space]. Resistance-Nodulation-Cell Division (Rnd) Tcdb:2.A.60.1.5, encoded by SLCO1B1. MetaNetX MNXR106200.
- Hydrogen carbonate [cytosol] + Prostaglandin I2 [extracellular space] + Glutathionyl-Leuc4 [cytosol] → Hydrogen carbonate [extracellular space] + Prostaglandin I2 [cytosol] + Glutathionyl-Leuc4 [extracellular space]. Resistance-Nodulation-Cell Division (Rnd) Tcdb:2.A.60.1.5, encoded by SLCO1B1. MetaNetX MNXR106202.
- Hydrogen carbonate [cytosol] + Prostaglandin I2 [extracellular space] + "1-(S-Glutathionyl)-2,4-Dinitrobenzene" [cytosol] → Hydrogen carbonate [extracellular space] + Prostaglandin I2 [cytosol] + "1-(S-Glutathionyl)-2,4-Dinitrobenzene" [extracellular space]. Resistance-Nodulation-Cell Division (Rnd) Tcdb:2.A.60.1.5, encoded by SLCO1B1. MetaNetX MNXR106203.
- Hydrogen carbonate [cytosol] + S-Glutathionyl-Ethacrynic-Acid [cytosol] + Ursodeoxycholic acid [bpL] → Ursodeoxycholic acid [cytosol] + Hydrogen carbonate [bpL] + S-Glutathionyl-Ethacrynic-Acid [bpL]. Resistance-Nodulation-Cell Division (Rnd) Tcdb:2.A.60.1.14 (Liver), encoded by SLCO1A2.
- Dopamine [bpL] ⇌ Dopamine [cytosol]. Transport of Dopamine via Uniport (Liver), encoded by SLC22A3 or SLC22A2 or SLC22A2 or SLC22A5.
- 2 Sodium [bpL] + Dopamine [bpL] ⇌ 2 Sodium [cytosol] + Dopamine [cytosol]. Transport of Dopamine  via Sodium Symport (1:2), Reversible (Liver), encoded by SLC6A2 or SLC6A3.
- 2 Sodium [extracellular space] + Dopamine [extracellular space] ⇌ 2 Sodium [cytosol] + Dopamine [cytosol]. "Transport of Dopamine via Sodium Symport (1:2), Reversible", encoded by SLC6A2 or SLC6A3.
- Acetylcholine [bpL] ⇌ Acetylcholine [cytosol]. Major Facilitator (Mfs) Tcdb:2.A.1.19.1 (Liver), encoded by SLC22A1.
- H2O [cytosol] + ATP [cytosol] + (24S)-24-Hydroxycholesterol 3-sulfate [cytosol] → Hydrogen Ion [cytosol] + ADP [cytosol] + Phosphate [cytosol] + (24S)-24-Hydroxycholesterol 3-sulfate [extracellular space]. (24S)-24-Hydroxycholesterol 3-sulfate ABC bile acid transporter, encoded by ABCC3 or ABCC3 or ABCC3 or ABCC4.
- Taurodeoxycholic acid [cytosol] + Hydrogen carbonate [bdL] ⇌ Hydrogen carbonate [cytosol] + Taurodeoxycholic acid [bdL]. Transport of Taurodeoxycholate, Antiport with Bicarbonate (Liver), no gene assigned.
- Hydrogen carbonate [cytosol] + Sulfate [extracellular space] → Hydrogen carbonate [extracellular space] + Sulfate [cytosol]. "Zinc (Zn2+)-Iron (Fe2+) Permease (Zip), Tcdb:2.A.53.2.2", encoded by SLC26A1.
- H2O [cytosol] + ATP [cytosol] + Sulfate [cytosol] → Hydrogen Ion [cytosol] + ADP [cytosol] + Phosphate [cytosol] + Sulfate [extracellular space]. Active Transport, no gene assigned. MetaNetX MNXR105437.
- Oxalic acid [cytosol] + 2 Sulfate [extracellular space] → Oxalic acid [extracellular space] + 2 Sulfate [cytosol]. Sulfate Transport via Oxalate Antiport (2:1), encoded by SLC26A6 or SLC26A6 or SLC26A6. MetaNetX MNXR104465.
- Sulfate [cytosol] + 5-Hydroxyindoleacetic acid [extracellular space] ⇌ 5-Hydroxyindoleacetic acid [cytosol] + Sulfate [extracellular space]. Transport of 5-Hydroxyindoleacetate, encoded by SLC4A1.
- Sulfate [cytosol] + 5-Hydroxyindoleacetic acid [bpL] ⇌ 5-Hydroxyindoleacetic acid [cytosol] + Sulfate [bpL]. Transport of 5-Hydroxyindoleacetate (Liver), encoded by SLC4A1.
- 2 Sodium [bpL] + Sulfate [bpL] ⇌ 2 Sodium [cytosol] + Sulfate [cytosol]. Sulfate Transport via Sodium Symport (Liver), encoded by SLC13A4.
- Methylmalonic acid [cytosol] + Sulfate [bpL] ⇌ Sulfate [cytosol] + Methylmalonic acid [bpL]. Transport of Methylmalonate, Antiport with Sulphate (Liver), no gene assigned.
- Methylmalonic acid [cytosol] + Thiosulfate [bpL] ⇌ Thiosulfate [cytosol] + Methylmalonic acid [bpL]. Transport of Methylmalonate, Antiport with Thio-Sulphate (Liver), no gene assigned.
- Methylmalonic acid [cytosol] + Phosphate [bpL] ⇌ Phosphate [cytosol] + Methylmalonic acid [bpL]. Transport of Methylmalonate, Antiport with Phsophate (Liver), no gene assigned.
- 3 Sodium [extracellular space] + Thiosulfate [extracellular space] ⇌ 3 Sodium [cytosol] + Thiosulfate [cytosol]. Thiosulfate Transport via Sodium Symport, encoded by SLC13A1. MetaNetX MNXR104967.
- 3 Sodium [bpL] + Thiosulfate [bpL] ⇌ 3 Sodium [cytosol] + Thiosulfate [cytosol]. Thiosulfate Transport via Sodium Symport (Liver), encoded by SLC13A1.
- Oxalic acid [cytosol] + 2 Sulfate [bpL] → 2 Sulfate [cytosol] + Oxalic acid [bpL]. Sulfate Transport via Oxalate Antiport (2:1) (Liver), encoded by SLC26A6 or SLC26A6 or SLC26A6.
- Hydrogen carbonate [cytosol] + Coproporphyrin I [extracellular space] → Hydrogen carbonate [extracellular space] + Coproporphyrin I [cytosol]. Transport by OATP1B Carriers into Extracellular Space, encoded by SLCO1B1 or SLCO1B3.
- Coproporphyrin I [cytosol] → Coproporphyrin I [extracellular space]. Passive Diffusion into Extracellular Space, no gene assigned.
- Hydrogen carbonate [cytosol] + Coproporphyrin III [extracellular space] → Hydrogen carbonate [extracellular space] + Coproporphyrin III [cytosol]. Transport by OATP1B Carriers into Extracellular Space, encoded by SLCO1B1 or SLCO1B3 or SLCO2B1.
- Coproporphyrin III [cytosol] → Coproporphyrin III [extracellular space]. Passive Diffusion into Extracellular Space, no gene assigned.
- Hydrogen carbonate [cytosol] + 2 Chloride ion [bdL] → 2 Chloride ion [cytosol] + Hydrogen carbonate [bdL]. Chloride Transport via Bicarbonate Antiport (2:1) (Liver), encoded by SLC26A6 or SLC26A6 or SLC26A6.
- Hydrogen carbonate [bdL] + Sodium [bdL] ⇌ Hydrogen carbonate [cytosol] + Sodium [cytosol]. Bicarbonate Transport (Na/Hco3 Symport) (Liver), encoded by SLC4A7.
- Hydrogen carbonate [cytosol] + Glutathionyl-Leuc4 [cytosol] + Lithocholic acid [bpL] → Lithocholic acid [cytosol] + Hydrogen carbonate [bpL] + Glutathionyl-Leuc4 [bpL]. Resistance-Nodulation-Cell Division (Rnd) Tcdb:2.A.60.1.14 (Liver), encoded by SLCO1A2.
- Hydrogen carbonate [cytosol] + "1-(S-Glutathionyl)-2,4-Dinitrobenzene" [cytosol] + Lithocholic acid [bpL] → Lithocholic acid [cytosol] + Hydrogen carbonate [bpL] + "1-(S-Glutathionyl)-2,4-Dinitrobenzene" [bpL]. Resistance-Nodulation-Cell Division (Rnd) Tcdb:2.A.60.1.14 (Liver), encoded by SLCO1A2.
- Hydrogen carbonate [cytosol] + Glutathione [cytosol] + Ursodeoxycholic acid [bpL] → Ursodeoxycholic acid [cytosol] + Hydrogen carbonate [bpL] + Glutathione [bpL]. Resistance-Nodulation-Cell Division (Rnd) Tcdb:2.A.60.1.14 (Liver), encoded by SLCO1A2.
- Hydrogen carbonate [cytosol] + Glutathionyl-Leuc4 [cytosol] + Ursodeoxycholic acid [bpL] → Ursodeoxycholic acid [cytosol] + Hydrogen carbonate [bpL] + Glutathionyl-Leuc4 [bpL]. Resistance-Nodulation-Cell Division (Rnd) Tcdb:2.A.60.1.14 (Liver), encoded by SLCO1A2.
- Hydrogen carbonate [cytosol] + "1-(S-Glutathionyl)-2,4-Dinitrobenzene" [cytosol] + Ursodeoxycholic acid [bpL] → Ursodeoxycholic acid [cytosol] + Hydrogen carbonate [bpL] + "1-(S-Glutathionyl)-2,4-Dinitrobenzene" [bpL]. Resistance-Nodulation-Cell Division (Rnd) Tcdb:2.A.60.1.14 (Liver), encoded by SLCO1A2.
- H2O [cytosol] + ATP [cytosol] + Taurocholic acid [cytosol] → Hydrogen Ion [cytosol] + ADP [cytosol] + Phosphate [cytosol] + Taurocholic acid [extracellular space]. ABC Bile Acid Transporter, encoded by ABCC3 or ABCB11 or ABCC3 or ABCC3 or ABCC11. MetaNetX MNXR104744.
- 2 Sodium [extracellular space] + Taurocholic acid [extracellular space] → 2 Sodium [cytosol] + Taurocholic acid [cytosol]. Taurocholate Transport via Sodium Symport, encoded by SLC10A1 or SLC10A2. MetaNetX MNXR104743.
- Taurocholic acid [bdL] ⇌ Taurocholic acid [cytosol]. Bile Acid Intracellular Transport (Liver), no gene assigned.
- Taurocholic acid [bpL] ⇌ Taurocholic acid [cytosol]. Bile Acid Intracellular Transport (Liver), no gene assigned.
- Sodium [extracellular space] + Taurocholic acid [extracellular space] → Sodium [cytosol] + Taurocholic acid [cytosol]. Na (+)Bile Acid Symporter Active Transport, encoded by SLC10A1.
- ATP [cytosol] + CoA [cytosol] + Arachidonic acid [extracellular space] → AMP [cytosol] + Pyrophosphate [cytosol] + Arachidonyl-CoA [cytosol]. Arachidonate (N-C18:1) Transport by FATP, encoded by SLC27A1 or SLC27A4.
- Sodium [extracellular space] + Glycocholic acid [extracellular space] → Sodium [cytosol] + Glycocholic acid [cytosol]. Glycoside-Pentoside-Hexuronide (Gph):Cation Symporter Tcdb:2.A.28.1.1, encoded by SLC10A1.
- Serotonin [bpL] ⇌ Serotonin [cytosol]. Serotonin Uniport (Liver), encoded by SLC22A1 or SLC22A2 or SLC22A2.
- Sodium [extracellular space] + L-Histidine [cytosol] + L-Isoleucine [extracellular space] → Sodium [cytosol] + L-Histidine [extracellular space] + L-Isoleucine [cytosol]. Y+Lat2 Utilized Transport, encoded by SLC7A6. MetaNetX MNXR105901.
- L-Isoleucine [extracellular space] ⇌ L-Isoleucine [cytosol]. Transport of L-Isoleucine via Diffusion, encoded by SLC43A1 or SLC43A2. MetaNetX MNXR100824.
- L-Serine [extracellular space] + L-Isoleucine [cytosol] ⇌ L-Serine [cytosol] + L-Isoleucine [extracellular space]. Amino Acid-Polyamine-Organocation (Apc) Tcdb:2.A.3.8.1, encoded by SLC7A5. MetaNetX MNXR105550.
- Sodium [extracellular space] + L-Isoleucine [extracellular space] → Sodium [cytosol] + L-Isoleucine [cytosol]. Transport of L-Isoleucine via Sodium Symport, encoded by SLC6A14 or (SLC6A19 and CLTRN) or (SLC6A19 and ACE2). MetaNetX MNXR100823.
- L-Isoleucine [cytosol] + L-Methionine [extracellular space] ⇌ L-Methionine [cytosol] + L-Isoleucine [extracellular space]. Amino Acid-Polyamine-Organocation (Apc) Tcdb:2.A.3.8.1, encoded by SLC7A5. MetaNetX MNXR105560.
- L-Isoleucine [cytosol] + L-Tryptophan [extracellular space] ⇌ L-Isoleucine [extracellular space] + L-Tryptophan [cytosol]. Amino Acid-Polyamine-Organocation (Apc) Tcdb:2.A.3.8.1, encoded by SLC7A5. MetaNetX MNXR105570.
- L-Isoleucine [cytosol] + L-Phenylalanine [extracellular space] ⇌ L-Isoleucine [extracellular space] + L-Phenylalanine [cytosol]. Amino Acid-Polyamine-Organocation (Apc) Tcdb:2.A.3.8.1, encoded by SLC7A5.
- L-Isoleucine [cytosol] + L-Tyrosine [extracellular space] ⇌ L-Tyrosine [cytosol] + L-Isoleucine [extracellular space]. Amino Acid-Polyamine-Organocation (Apc) Tcdb:2.A.3.8.1, encoded by SLC7A5. MetaNetX MNXR105580.
- L-Isoleucine [cytosol] + L-Leucine [extracellular space] ⇌ L-Isoleucine [extracellular space] + L-Leucine [cytosol]. Amino Acid-Polyamine-Organocation (Apc) Tcdb:2.A.3.8.1, encoded by SLC7A5.
- L-Isoleucine [cytosol] + L-Proline [extracellular space] ⇌ L-Isoleucine [extracellular space] + L-Proline [cytosol]. Amino Acid-Polyamine-Organocation (Apc) Tcdb:2.A.3.8.1, encoded by SLC7A5. MetaNetX MNXR105596.
- L-Isoleucine [cytosol] + L-Valine [extracellular space] ⇌ L-Isoleucine [extracellular space] + L-Valine [cytosol]. Amino Acid-Polyamine-Organocation (Apc) Tcdb:2.A.3.8.1, encoded by SLC7A5. MetaNetX MNXR105603.
- L-Threonine [extracellular space] + L-Isoleucine [cytosol] ⇌ L-Threonine [cytosol] + L-Isoleucine [extracellular space]. Amino Acid-Polyamine-Organocation (Apc) Tcdb:2.A.3.8.1, encoded by SLC7A5. MetaNetX MNXR105605.
- Sodium [extracellular space] + L-Serine [cytosol] + L-Isoleucine [extracellular space] → Sodium [cytosol] + L-Serine [extracellular space] + L-Isoleucine [cytosol]. Y+Lat2 Utilized Transport, encoded by SLC7A6. MetaNetX MNXR105812.
- Sodium [extracellular space] + L-Serine [extracellular space] + L-Isoleucine [cytosol] → Sodium [cytosol] + L-Serine [cytosol] + L-Isoleucine [extracellular space]. Y+Lat2 Utilized Transport, encoded by SLC7A6. MetaNetX MNXR105658.
- Sodium [extracellular space] + L-Methionine [cytosol] + L-Isoleucine [extracellular space] → Sodium [cytosol] + L-Isoleucine [cytosol] + L-Methionine [extracellular space]. Y+Lat2 Utilized Transport, encoded by SLC7A6. MetaNetX MNXR105813.
- Sodium [extracellular space] + L-Isoleucine [cytosol] + L-Methionine [extracellular space] → Sodium [cytosol] + L-Methionine [cytosol] + L-Isoleucine [extracellular space]. Y+Lat2 Utilized Transport, encoded by SLC7A6. MetaNetX MNXR105673.
- Sodium [extracellular space] + L-Isoleucine [extracellular space] + L-Tryptophan [cytosol] → Sodium [cytosol] + L-Isoleucine [cytosol] + L-Tryptophan [extracellular space]. Y+Lat2 Utilized Transport, encoded by SLC7A6. MetaNetX MNXR105814.
- Sodium [extracellular space] + L-Isoleucine [cytosol] + L-Tryptophan [extracellular space] → Sodium [cytosol] + L-Isoleucine [extracellular space] + L-Tryptophan [cytosol]. Y+Lat2 Utilized Transport, encoded by SLC7A6. MetaNetX MNXR105688.
- Sodium [extracellular space] + L-Isoleucine [extracellular space] + L-Phenylalanine [cytosol] → Sodium [cytosol] + L-Isoleucine [cytosol] + L-Phenylalanine [extracellular space]. Y+Lat2 Utilized Transport, encoded by SLC7A6. MetaNetX MNXR105815.
- Sodium [extracellular space] + L-Isoleucine [cytosol] + L-Phenylalanine [extracellular space] → Sodium [cytosol] + L-Isoleucine [extracellular space] + L-Phenylalanine [cytosol]. Y+Lat2 Utilized Transport, encoded by SLC7A6. MetaNetX MNXR105703.
- Sodium [extracellular space] + L-Tyrosine [cytosol] + L-Isoleucine [extracellular space] → Sodium [cytosol] + L-Isoleucine [cytosol] + L-Tyrosine [extracellular space]. Y+Lat2 Utilized Transport, encoded by SLC7A6. MetaNetX MNXR105816.
- Sodium [extracellular space] + L-Isoleucine [cytosol] + L-Tyrosine [extracellular space] → Sodium [cytosol] + L-Tyrosine [cytosol] + L-Isoleucine [extracellular space]. Y+Lat2 Utilized Transport, encoded by SLC7A6. MetaNetX MNXR105718.
- Sodium [extracellular space] + L-Isoleucine [extracellular space] + L-Leucine [cytosol] → Sodium [cytosol] + L-Isoleucine [cytosol] + L-Leucine [extracellular space]. Y+Lat2 Utilized Transport, encoded by SLC7A6. MetaNetX MNXR105818.
- Sodium [extracellular space] + L-Isoleucine [cytosol] + L-Leucine [extracellular space] → Sodium [cytosol] + L-Isoleucine [extracellular space] + L-Leucine [cytosol]. Y+Lat2 Utilized Transport, encoded by SLC7A6. MetaNetX MNXR105743.
- Sodium [extracellular space] + L-Isoleucine [extracellular space] + L-Proline [cytosol] → Sodium [cytosol] + L-Isoleucine [cytosol] + L-Proline [extracellular space]. Y+Lat2 Utilized Transport, encoded by SLC7A6. MetaNetX MNXR105819.
- Sodium [extracellular space] + L-Isoleucine [cytosol] + L-Proline [extracellular space] → Sodium [cytosol] + L-Isoleucine [extracellular space] + L-Proline [cytosol]. Y+Lat2 Utilized Transport, encoded by SLC7A6. MetaNetX MNXR105758.
- Sodium [extracellular space] + L-Isoleucine [extracellular space] + L-Valine [cytosol] → Sodium [cytosol] + L-Isoleucine [cytosol] + L-Valine [extracellular space]. Y+Lat2 Utilized Transport, encoded by SLC7A6. MetaNetX MNXR105821.